Path2Models BMID000000141048: Fatty acid degradation
Organism: Yersinia pestis (strain Z176003)
32 reactions and 10 genes.
The model assigns no subsystems; reactions are grouped by the KEGG pathway of their KEGG reaction, so a group may be only a fragment of its pathway. Arrows are two-way because the pipeline did not curate directions.

1. Palmitoyl-CoA:oxygen 2-oxidoreductase, EC 1.3.3.6, 1.3.8.7, 1.3.8.8, 1.3.8.9, 1.3.99.-, 1.3.99.13, 1.3.99.3
   H(+) + palmitoyl-CoA + FAD <-> H(+) + FADH2 + (E)-hexadec-2-enoyl-CoA  (intracellular)
   Genes: YPZ3_2850

2. (S)-3-Hydroxyhexadecanoyl-CoA hydro-lyase, EC 4.2.1.17, 4.2.1.74
   H2O + (E)-hexadec-2-enoyl-CoA <-> (S)-3-hydroxypalmitoyl-CoA  (intracellular)
   Genes: YPZ3_2556 or YPZ3_3324

3. (S)-3-Hydroxyhexadecanoyl-CoA:NAD+ oxidoreductase, EC 1.1.1.211, 1.1.1.35
   H(+) + NADH(2-) + 3-oxopalmitoyl-CoA(4-) <-> NAD(+) + (S)-3-hydroxypalmitoyl-CoA  (intracellular)
   Genes: YPZ3_2556 or YPZ3_3324

4. (S)-3-Hydroxybutanoyl-CoA:NAD+ oxidoreductase, EC 1.1.1.157, 1.1.1.211, 1.1.1.35
   H(+) + NADH(2-) + acetoacetyl-CoA(4-) <-> (S)-3-hydroxybutanoyl-CoA(4-) + NAD(+)  (intracellular)
   Genes: YPZ3_2556 or YPZ3_3324

5. (S)-3-Hydroxybutanoyl-CoA hydro-lyase, EC 4.2.1.-, 4.2.1.116, 4.2.1.17, 4.2.1.55
   H2O + crotonoyl-CoA(4-) <-> (S)-3-hydroxybutanoyl-CoA(4-)  (intracellular)
   Genes: YPZ3_2556 or YPZ3_3324

6. (S)-3-Hydroxybutanoyl-CoA 3-epimerase, EC 5.1.2.3
   (R)-3-hydroxybutanoyl-CoA(4-) <-> (S)-3-hydroxybutanoyl-CoA(4-)  (intracellular)
   Genes: YPZ3_2556 or YPZ3_3324

7. (S)-hydroxyhexanoyl-CoA:NAD+ oxidoreductase, EC 1.1.1.211, 1.1.1.35
   H(+) + NADH(2-) + 3-oxohexanoyl-CoA <-> (S)-3-hydroxyhexanoyl-CoA + NAD(+)  (intracellular)
   Genes: YPZ3_2556 or YPZ3_3324

8. (S)-Hydroxyhexanoyl-CoA hydro-lyase, EC 4.2.1.-, 4.2.1.17, 4.2.1.74
   H2O + trans-hex-2-enoyl-CoA <-> (S)-3-hydroxyhexanoyl-CoA  (intracellular)
   Genes: YPZ3_2556 or YPZ3_3324

9. (S)-hydroxyoctanoyl-CoA:NAD+ oxidoreductase, EC 1.1.1.211, 1.1.1.35
   H(+) + NADH(2-) + 3-oxooctanoyl-CoA <-> (S)-3-hydroxyoctanoyl-CoA + NAD(+)  (intracellular)
   Genes: YPZ3_2556 or YPZ3_3324

10. (S)-Hydroxyoctanoyl-CoA hydro-lyase, EC 4.2.1.17, 4.2.1.74
   H2O + trans-oct-2-enoyl-CoA <-> (S)-3-hydroxyoctanoyl-CoA  (intracellular)
   Genes: YPZ3_2556 or YPZ3_3324

11. (S)-hydroxydecanoyl-CoA:NAD+ oxidoreductase, EC 1.1.1.211, 1.1.1.35
   H(+) + NADH(2-) + 3-oxodecanoyl-CoA <-> (S)-3-hydroxydecanoyl-CoA + NAD(+)  (intracellular)
   Genes: YPZ3_2556 or YPZ3_3324

12. (S)-Hydroxydecanoyl-CoA hydro-lyase, EC 4.2.1.17, 4.2.1.74
   H2O + trans-dec-2-enoyl-CoA <-> (S)-3-hydroxydecanoyl-CoA  (intracellular)
   Genes: YPZ3_2556 or YPZ3_3324

13. (S)-3-hydroxydodecanoyl-CoA:NAD+ oxidoreductase, EC 1.1.1.211, 1.1.1.35
   H(+) + NADH(2-) + 3-oxolauroyl-CoA <-> (S)-3-hydroxylauroyl-CoA + NAD(+)  (intracellular)
   Genes: YPZ3_2556 or YPZ3_3324

14. (S)-3-Hydroxydodecanoyl-CoA hydro-lyase, EC 4.2.1.17, 4.2.1.74
   H2O + trans-dodec-2-enoyl-CoA(4-) <-> (S)-3-hydroxylauroyl-CoA  (intracellular)
   Genes: YPZ3_2556 or YPZ3_3324

15. primary_alcohol:NAD+ oxidoreductase, EC 1.1.1.1, 1.1.1.71
   H(+) + NADH(2-) + aldehyde <-> NAD(+) + a primary alcohol  (intracellular)
   Genes: YPZ3_1369 or YPZ3_1666

16. (S)-3-Hydroxytetradecanoyl-CoA:NAD+ oxidoreductase, EC 1.1.1.211, 1.1.1.35
   H(+) + NADH(2-) + 3-oxotetradecanoyl-CoA <-> (S)-3-hydroxytetradecanoyl-CoA + NAD(+)  (intracellular)
   Genes: YPZ3_2556 or YPZ3_3324

17. (S)-3-Hydroxytetradecanoyl-CoA hydro-lyase, EC 4.2.1.17, 4.2.1.74
   H2O + trans-tetradec-2-enoyl-CoA <-> (S)-3-hydroxytetradecanoyl-CoA  (intracellular)
   Genes: YPZ3_2556 or YPZ3_3324

18. Decanoyl-CoA:(acceptor) 2,3-oxidoreductase, EC 1.3.3.6, 1.3.8.7, 1.3.8.8, 1.3.99.-, 1.3.99.13, 1.3.99.3
   H(+) + FADH2 + trans-dec-2-enoyl-CoA <-> H(+) + decanoyl-CoA + FAD  (intracellular)
   Genes: YPZ3_2850

19. Decanoyl-CoA:acetyl-CoA C-acyltransferase, EC 2.3.1.155, 2.3.1.16, 2.3.1.9
   CoA + 3-oxolauroyl-CoA <-> acetyl-CoA(4-) + decanoyl-CoA  (intracellular)
   Genes: YPZ3_2557 or YPZ3_3325

20. butanoyl-CoA:acetyl-CoA C-butanoyltransferase, EC 2.3.1.155, 2.3.1.16, 2.3.1.9
   CoA + 3-oxohexanoyl-CoA <-> acetyl-CoA(4-) + butanoyl-CoA  (intracellular)
   Genes: YPZ3_2557 or YPZ3_3325

21. Hexanoyl-CoA:acetyl-CoA C-acyltransferase, EC 2.3.1.155, 2.3.1.16, 2.3.1.9
   CoA + 3-oxooctanoyl-CoA <-> acetyl-CoA(4-) + hexanoyl-CoA  (intracellular)
   Genes: YPZ3_2557 or YPZ3_3325

22. Octanoyl-CoA:acetyl-CoA C-acyltransferase, EC 2.3.1.155, 2.3.1.16, 2.3.1.9
   CoA + 3-oxodecanoyl-CoA <-> acetyl-CoA(4-) + octanoyl-CoA(4-)  (intracellular)
   Genes: YPZ3_2557 or YPZ3_3325

23. Lauroyl-CoA:acetyl-CoA C-acyltransferase, EC 2.3.1.155, 2.3.1.16, 2.3.1.9
   CoA + 3-oxotetradecanoyl-CoA <-> acetyl-CoA(4-) + lauroyl-CoA(4-)  (intracellular)
   Genes: YPZ3_2557 or YPZ3_3325

24. myristoyl-CoA:acetylCoA C-myristoyltransferase, EC 2.3.1.155, 2.3.1.16, 2.3.1.9
   CoA + 3-oxopalmitoyl-CoA(4-) <-> acetyl-CoA(4-) + myristoyl-CoA(4-)  (intracellular)
   Genes: YPZ3_2557 or YPZ3_3325

25. Tetradecanoyl-CoA:(acceptor) 2,3-oxidoreductase, EC 1.3.3.6, 1.3.8.7, 1.3.8.8, 1.3.8.9, 1.3.99.-, 1.3.99.13, 1.3.99.3
   H(+) + myristoyl-CoA(4-) + FAD <-> H(+) + FADH2 + trans-tetradec-2-enoyl-CoA  (intracellular)
   Genes: YPZ3_2850

26. Lauroyl-CoA:(acceptor) 2,3-oxidoreductase, EC 1.3.3.6, 1.3.8.7, 1.3.8.8, 1.3.99.-, 1.3.99.13, 1.3.99.3
   H(+) + lauroyl-CoA(4-) + FAD <-> H(+) + FADH2 + trans-dodec-2-enoyl-CoA(4-)  (intracellular)
   Genes: YPZ3_2850

27. Octanoyl-CoA:oxygen 2-oxidoreductase, EC 1.3.3.6, 1.3.8.7, 1.3.8.8, 1.3.99.-, 1.3.99.13, 1.3.99.3
   H(+) + octanoyl-CoA(4-) + FAD <-> H(+) + FADH2 + trans-oct-2-enoyl-CoA  (intracellular)
   Genes: YPZ3_2850

28. Hexanoyl-CoA:(acceptor) 2,3-oxidoreductase, EC 1.3.3.6, 1.3.8.1, 1.3.8.7, 1.3.8.8, 1.3.99.-, 1.3.99.13, 1.3.99.2, 1.3.99.3
   H(+) + FADH2 + trans-hex-2-enoyl-CoA <-> H(+) + hexanoyl-CoA + FAD  (intracellular)
   Genes: YPZ3_2850

29. Butanoyl-CoA:oxygen 2-oxidoreductase, EC 1.3.3.6, 1.3.8.1, 1.3.8.7, 1.3.99.-, 1.3.99.2, 1.3.99.3
   H(+) + crotonoyl-CoA(4-) + FADH2 <-> H(+) + butanoyl-CoA + FAD  (intracellular)
   Genes: YPZ3_2850

30. Long-chain-fatty-acid:[acyl-carrier-protein] ligase (AMP-forming), EC 6.2.1.20
   ATP + oleate + holo-[acyl-carrier protein] <-> diphosphate(3-) + AMP + acyl-[acyl-carrier protein]  (intracellular)
   Genes: YPZ3_0912

31. Palmitate:CoA ligase (AMP-forming), EC 6.2.1.12, 6.2.1.3
   diphosphate(3-) + AMP + palmitoyl-CoA <-> palmitate + CoA + ATP  (intracellular)
   Genes: YPZ3_0518 or YPZ3_1750

32. cis,cis-3,6-Dodecadienoyl-CoA delta3-cis-delta2-trans-isomerase, EC 5.3.3.8
   trans,cis-Lauro-2,6-dienoyl-CoA <-> cis,cis-3,6-Dodecadienoyl-CoA  (intracellular)
   Genes: YPZ3_2556 or YPZ3_3324

Genes: YPZ3_2850, YPZ3_2556, YPZ3_3324, YPZ3_0912, YPZ3_2557, YPZ3_3325, YPZ3_1369, YPZ3_1666, YPZ3_0518, YPZ3_1750